Francisella_tularensis_subsp._novicida_U112_SEED_model (yw595/SEED): Folate Biosynthesis
Organism: Francisella tularensis subsp. novicida U112
12 reactions and 9 genes.

1. chorismate:L-glutamine aminotransferase (rxn01257), EC 2.6.1.85
   L-Glutamine + Chorismate <-> L-Glutamate + ADC  (cytosol)
   Genes: (peg.1743) or (peg.814 and peg.815)

2. Tetrahydrofolate:L-glutamate gamma-ligase (ADP-forming) (rxn00689), EC 6.3.2.17
   ATP + L-Glutamate + Tetrahydrofolate -> ADP + Phosphate + H+ + THF-L-glutamate  (cytosol)
   Genes: peg.276

3. 7,8-dihydropteroate:L-glutamate ligase (ADP-forming) (rxn01603), EC 6.3.2.17
   ATP + L-Glutamate + Dihydropteroate -> ADP + Phosphate + H+ + Dihydrofolate  (cytosol)
   Genes: peg.276

4. 5,6,7,8-Tetrahydrofolate:NADP+ oxidoreductase (rxn00686), EC 1.5.1.3
   NADP + Tetrahydrofolate <-> NADPH + H+ + Dihydrofolate  (cytosol)
   Genes: peg.229

5. Dihydrofolate:NADP+ oxidoreductase (rxn01602), EC 1.5.1.3
   NADP + Dihydrofolate <-> NADPH + H+ + Folate  (cytosol)
   Genes: peg.229

6. 4-amino-4-deoxychorismate pyruvate-lyase (rxn03841), EC 4.1.3.38
   ADC -> Pyruvate + H+ + ABEE  (cytosol)
   Genes: peg.814

7. 2-Amino-4-hydroxy-6-hydroxymethyl-7,8-dihydropteridine:4- (rxn02200), EC 2.5.1.15
   ABEE + 6-hydroxymethyl dihydropterin <-> H2O + Dihydropteroate  (cytosol)
   Genes: peg.812

8. 2-Amino-4-hydroxy-6-hydroxymethyl-7,8-dihydropteridine- (rxn02201), EC 2.5.1.15
   ABEE + 2-Amino-4-hydroxy-6-hydroxymethyl-7-8-dihydropteridinediphosphate -> PPi + Dihydropteroate  (cytosol)
   Genes: peg.812

9. 2-Amino-4-hydroxy-6-(D-erythro-1,2,3-trihydroxypropyl)-7,8- (rxn02504), EC 4.1.2.25
   Dihydroneopterin <-> Glycolaldehyde + 6-hydroxymethyl dihydropterin  (cytosol)
   Genes: peg.1749

10. ATP:2-amino-4-hydroxy-6-hydroxymethyl-7,8-dihydropteridine (rxn02503), EC 2.7.6.3
   ATP + 6-hydroxymethyl dihydropterin <-> AMP + 2-Amino-4-hydroxy-6-hydroxymethyl-7-8-dihydropteridinediphosphate  (cytosol)
   Genes: peg.812

11. 5,10-Methylenetetrahydrofolate:glycine hydroxymethyltransferase (rxn00692), EC 2.1.2.1
   H2O + Glycine + 5-10-Methylenetetrahydrofolate <-> L-Serine + Tetrahydrofolate  (cytosol)
   Genes: peg.1241

12. 5,10-methylenetetrahydrofolate:NADP+ oxidoreductase (rxn00907), EC 1.5.1.5
   NADP + 5-10-Methylenetetrahydrofolate <-> NADPH + 5-10-Methenyltetrahydrofolate  (cytosol)
   Genes: peg.417

Genes: peg.1743, peg.814, peg.815, peg.812, peg.1749, peg.1241, peg.417, peg.276, peg.229